One subsystem of FNEB6-bin-6_model_KBase_model (celawson87/reverseEcology), a genome-scale metabolic model of an organism or community that the file does not name: 6 reactions and 10 genes.
The model file names no subsystems; reactions are grouped by the subsystem or pathway that their identifiers have in BiGG, VMH, KEGG or MetaCyc, so a group may be only a fragment of its pathway.

1. 2-phenylacetamide amidohydrolase, EC 3.5.1.4
   H2O + H+ + 2-Phenylacetamide <=> NH3 + PACT  (cytosol_0)
   Genes: FNEB6-bin-6.genome.CDS.5584

2. L phenylalanine carboxy lyase phenylethylamine forming, EC 4.1.1.28, 4.1.1.53
   L-Phenylalanine + H+ => CO2 + Phenethylamine  (cytosol_0)
   Genes: ((FNEB6-bin-6.genome.CDS.8194)) or ((FNEB6-bin-6.genome.CDS.7233))

3. (S)-3-hydroxyacyl-CoA:NAD+ oxidoreductase, EC 1.1.1.157, 1.1.1.35
   NAD + 4 H+ + (3S)-3-Hydroxyadipyl-CoA <=> NADH + 3-Oxoadipyl-CoA  (cytosol_0)
   Genes: ((FNEB6-bin-6.genome.CDS.6387) and (FNEB6-bin-6.genome.CDS.6387)) or ((FNEB6-bin-6.genome.CDS.6387))

4. L phenylalanine ammonia lyase trans cinnamate forming, EC 4.3.1.24, 4.3.1.25, 4.3.1.5
   L-Phenylalanine <=> NH3 + (E)-Cinnamate  (cytosol_0)
   Genes: FNEB6-bin-6.genome.CDS.7018 or FNEB6-bin-6.genome.CDS.7437

5. L-Phenylalanine:2-oxoglutarate aminotransferase, EC 2.6.1.1, 2.6.1.5, 2.6.1.57
   2-Oxoglutarate + L-Phenylalanine <=> L-Glutamate + Phenylpyruvate  (cytosol_0)
   Genes: ((FNEB6-bin-6.genome.CDS.5604)) or ((FNEB6-bin-6.genome.CDS.5067 or FNEB6-bin-6.genome.CDS.7907))

6. Phenylpyruvate:oxygen oxidoreductase (hydroxylating,decarboxylating), EC 1.13.11.27
   O2 + Phenylpyruvate => CO2 + 2-Hydroxyphenylacetate  (cytosol_0)
   Genes: ((FNEB6-bin-6.genome.CDS.7007)) or ((FNEB6-bin-6.genome.CDS.7007))

Subsystem: Phenylalanine metabolism